Citrate cycle (TCA cycle) in an organism or community that the file does not name
Subsystem of gapfilled_cpd10515_c0 (C-CoMP-STC/GEM-mit1002), a genome-scale metabolic model of an organism or community that the file does not name. It holds 12 reactions and 12 genes.
The model file names no subsystems; reactions are grouped by the subsystem or pathway that their identifiers have in BiGG, VMH, KEGG or MetaCyc, so a group may be only a fragment of its pathway.

1. (S)-malate:NAD+ oxidoreductase, EC 1.1.1.299, 1.1.1.37
   NAD + L-Malate <-> NADH + Oxaloacetate + H+  (cytosol)
   Genes: 3380

2. acetyl-CoA:oxaloacetate C-acetyltransferase (thioester-hydrolysing), EC 2.3.3.1, 2.3.3.16, 2.3.3.3
   H2O + Acetyl-CoA + Oxaloacetate -> CoA + H+ + Citrate  (cytosol)
   Genes: 1864

3. citrate hydro-lyase (cis-aconitate-forming), EC 4.2.1.3, 4.2.1.4
   Citrate <-> H2O + cis-Aconitate  (cytosol)
   Genes: 747 or 754 or 362

4. isocitrate hydro-lyase (cis-aconitate-forming), EC 4.2.1.3
   Isocitrate <-> H2O + cis-Aconitate  (cytosol)
   Genes: 747 or 754 or 362

5. Succinate:CoA ligase (ADP-forming), EC 6.2.1.5
   ATP + CoA + Succinate -> ADP + Phosphate + Succinyl-CoA  (cytosol)
   Genes: 1872 and 1871

6. succinyl-CoA:enzyme N6-(dihydrolipoyl)lysine S-succinyltransferase, EC 2.3.1.61
   Succinyl-CoA + Dihydrolipoamide <-> CoA + S-Succinyldihydrolipoamide  (cytosol)
   Genes: 1870

7. 3-Carboxy-1-hydroxypropyl-ThPP:lipoamde, EC 1.2.4.2
   Lipoamide + 3-Carboxy-1-hydroxypropyl-ThPP <-> TPP + S-Succinyldihydrolipoamide  (cytosol)
   Genes: 1869

8. 2-Oxoglutarate:Thiamin diphosphate 2-oxidoreductase(decarboxylating, EC 1.2.4.2
   2-Oxoglutarate + TPP + H+ -> CO2 + 3-Carboxy-1-hydroxypropyl-ThPP  (cytosol)
   Genes: 1869

9. (S)-malate hydro-lyase (fumarate-forming), EC 4.2.1.2
   L-Malate <-> H2O + Fumarate  (cytosol)
   Genes: 1930 or 3061

10. Isocitrate:NADP+ oxidoreductase (decarboxylating), EC 1.1.1.42
   NADP + Isocitrate <-> NADPH + H+ + Oxalosuccinate  (cytosol)
   Genes: 1754

11. oxalosuccinate carboxy-lyase (2-oxoglutarate-forming), EC 1.1.1.42, 4.1.1.-
   H+ + Oxalosuccinate -> CO2 + 2-Oxoglutarate  (cytosol)
   Genes: 1754

12. Isocitrate:NAD+ oxidoreductase (decarboxylating), EC 1.1.1.286, 1.1.1.41
   NAD + Isocitrate -> NADH + CO2 + 2-Oxoglutarate  (cytosol)

Genes: 1754, 1869, 1870, 3380, 1872, 1871, 1930, 3061, 747, 754, 362, 1864